One subsystem of Generated from BioCyc Pathway/Genome Database (Guilouf/Stage_IRISA), a genome-scale metabolic model of Bacillus subtilis subsp. subtilis str. 168: 5 reactions and 3 genes.

- a palmitoleoyl-[acp] + a malonyl-[acp] + H+ -> a 3-oxo-cis-vacc-11-enoyl-[acp] + CO2 + a holo-[acyl-carrier protein] in the CCO-CYTOSOL. 2.3.1.179-RXN, no gene assigned.
- a 3-oxo-cis-vacc-11-enoyl-[acp] + NADPH + H+ -> (R)-3-hydroxy-cis-vacc-11-enoyl-[acp] + NADP+ in the CCO-CYTOSOL. 3-oxo-cis-vaccenoyl-[acyl-carrier protein] reductase (EC 1.1.1.100), encoded by fabG [BSU15910].
- (R)-3-hydroxy-cis-vacc-11-enoyl-[acp] -> a (2-trans-11-cis)-vaccen-2-enoyl-[acp] + H2O in the CCO-CYTOSOL. 3-hydroxy-cis-vaccenoyl-[acyl-carrier protein] dehydratase (EC 4.2.1.59), encoded by (fabZ [BSU36370]) or (ycsD [BSU04030]).
- a (2-trans-11-cis)-vaccen-2-enoyl-[acp] + NADH + H+ -> a cis-vaccenoyl-[acp] + NAD+ in the CCO-CYTOSOL. RXN-9558 (EC 1.3.1.9), no gene assigned.
- a cis-vaccenoyl-[acp] + H2O -> cis-vaccenate + a holo-[acyl-carrier protein] + H+ in the CCO-CYTOSOL. RXN-9555 (EC 3.1.2.14), no gene assigned.

Genes: fabZ, ycsD, fabG

Subsystem: cis-vaccenate biosynthesis